One subsystem of CP045416 (sDiegoMart/coralme), a genome-scale metabolic model of an organism or community that the file does not name: 3 reactions and 2 genes.
The model file names no subsystems; reactions are grouped by the subsystem or pathway that their identifiers have in BiGG, VMH, KEGG or MetaCyc, so a group may be only a fragment of its pathway.

1. P-cresol transport vis diffusion (extra-organism to periplasm)
   P-Cresol [periplasm] ⇌ P-Cresol [extracellular space]

2. Benzyl alcohol dehydrogenase, EC 1.1.1.1, 1.1.1.21, 1.1.1.90
   NAD+ + Benzyl alcohol → H+ + NADH + Benzaldehyde  (cytosol)
   Genes: pWW0_128

3. Benzaldehyde dehydrogenase, EC 1.2.1.28, 1.2.1.29
   H2O + NAD+ + Benzaldehyde → 2 H+ + NADH + Benzoate  (cytosol)
   Genes: pWW0_131

Genes: pWW0_128, pWW0_131

Subsystem: Aromatic Compound degradation